Fatty acid oxidation in Bacillus cereus BAG1X1 2
Subsystem of AGORA2 Bacillus cereus BAG1X1 2, a genome-scale metabolic model of Bacillus cereus BAG1X1 2, version 2.01. It holds 15 reactions and 25 genes.

1. acetyl-CoA C-acyltransferase (butanoyl-CoA) (r) (ACACT2r), EC 2.3.1.16
   Acetyl-CoA + Butanoyl-CoA ⇌ 3-Oxohexanoyl-CoA + CoA  (cytosol)
   Genes: ICE_RS22685 or (ICE_RS16175 or ICE_RS14240 or ICE_RS21075) or (WP_000552075.1 or WP_001078010.1 or ICE_RS16175 or ICE_RS14240 or WP_001206331.1 or ICE_RS21075 or WP_033657550.1)

2. acetyl-CoA C-acyltransferase (hexanoyl-CoA) (r) (ACACT3r), EC 2.3.1.16
   Acetyl-CoA + Hexanoyl-CoA (n-C6:0CoA) ⇌ 3-Oxooctanoyl-CoA + CoA  (cytosol)
   Genes: ICE_RS22685 or (ICE_RS14240 or ICE_RS16175 or ICE_RS21075)

3. acetyl-CoA C-acyltransferase (octanoyl-CoA) (r) (ACACT4r), EC 2.3.1.16
   Acetyl-CoA + Octanoyl-CoA (n-C8:0CoA) ⇌ 3-Oxodecanoyl-CoA + CoA  (cytosol)
   Genes: ICE_RS22685 or (ICE_RS21075 or ICE_RS14240 or ICE_RS16175)

4. acetyl-CoA C-acyltransferase (decanoyl-CoA) (r) (ACACT5r), EC 2.3.1.16
   Acetyl-CoA + Decanoyl-CoA (n-C10:0CoA) ⇌ 3-Oxododecanoyl-CoA + CoA  (cytosol)
   Genes: ICE_RS22685 or (ICE_RS21075 or ICE_RS14240 or ICE_RS16175)

5. acetyl-CoA C-acyltransferase (dodecanoyl-CoA) (r) (ACACT6r), EC 2.3.1.16
   Acetyl-CoA + Dodecanoyl-CoA (n-C12:0CoA) ⇌ 3-Oxotetradecanoyl-CoA + CoA  (cytosol)
   Genes: ICE_RS22685 or (ICE_RS16175 or ICE_RS14240 or ICE_RS21075)

6. acetyl-CoA C-acyltransferase (tetradecanoyl-CoA) (r) (ACACT7r), EC 2.3.1.16
   Acetyl-CoA + Tetradecanoyl-CoA (n-C14:0CoA) ⇌ 3-oxopalmitoyl-CoA(4-) + CoA  (cytosol)
   Genes: ICE_RS22685 or (ICE_RS21075 or ICE_RS14240 or ICE_RS16175)

7. O-Acylcarnitine acylhydrolase (ACAH)
   H2O + O-Acylcarnitine ⇌ R total + L-Carnitine + H+  (cytosol)
   Genes: ICE_RS12930

8. Acetyl Coenzyme A Carboxylase (ACCOAC), EC 6.4.1.2
   Acetyl-CoA + ATP + Bicarbonate → ADP + H+ + Malonyl-CoA + phosphate  (cytosol)
   Genes: WP_000486730.1 or (ICE_RS27170 or ICE_RS24015)

9. Malonyl Coenzyme A-Acp Transacylase (MCOATA), EC 2.3.1.85
   acyl carrier protein + Malonyl-CoA ⇌ CoA + Malonyl-[acyl-carrier protein]  (cytosol)
   Genes: ICE_RS15310 or WP_000515902.1

10. acetyl-[acyl-carrier-protein]: malonateS-[acyl-carrier-protein]transferase (ACACPT)
   Malonate + Acetyl-ACP ⇌ Acetate + Malonyl-[acyl-carrier protein]  (cytosol)
   Genes: WP_000581393.1

11. Acetyl Coenzyme A Acp Transacylase (ACOATA), EC 2.3.1.38
   acyl carrier protein + Acetyl-CoA ⇌ Acetyl-ACP + CoA  (cytosol)
   Genes: ICE_RS02185 and ICE_RS02190

12. (3S)-3-Hydroxyacyl-CoA:NAD+ oxidoreductase (HACLCOAOR)
   (S)-3-Hydroxyacyl-CoA + NAD+ ⇌ 3-Oxoacyl-CoA + H+ + NADH  (cytosol)
   Genes: ICE_RS21080 or WP_000486358.1

13. (3R)-3-Hydroxyacyl-CoA:NADP+ oxidoreductase (HACOAOR)
   NADP+ + (R)-3-Hydroxyacyl-CoA ⇌ 3-Oxoacyl-CoA + H+ + NADPH  (cytosol)
   Genes: WP_000250407.1 or ICE_RS02830

14. (S)-3-Hydroxybutanoyl-CoA:NADP+ oxidoreductase (HBCOAOR)
   3-Hydroxybutanoyl-CoA + NADP+ ⇌ Acetoacetyl-CoA + 2 H+ + NADPH  (cytosol)
   Genes: ICE_RS22680 or WP_000538874.1

15. Palmitoyl-CoA:retinol O-acyltransferase (PCOAAT)
   O2 + Palmitoyl-CoA (n-C16:0CoA) + All-trans-Retinol → Retinyl Palmitate + CoA + H2O  (cytosol)
   Genes: ICE_RS22880 or WP_000067217.1

Genes: WP_000581393.1, ICE_RS22685, ICE_RS16175, ICE_RS14240, ICE_RS21075, WP_000552075.1, WP_001078010.1, WP_001206331.1, WP_033657550.1, ICE_RS12930, WP_000486730.1, ICE_RS27170, ICE_RS24015, ICE_RS02185, ICE_RS02190, ICE_RS21080, WP_000486358.1, WP_000250407.1, ICE_RS02830, ICE_RS22680, WP_000538874.1, ICE_RS15310, WP_000515902.1, ICE_RS22880, WP_000067217.1